One subsystem of Path2Models BMID000000141701, a genome-scale metabolic model of Rickettsia massiliae str. AZT80: 5 reactions and 3 genes.
The model assigns no subsystems; reactions are grouped by the KEGG pathway of their KEGG reaction, so a group may be only a fragment of its pathway. Arrows are two-way because the pipeline did not curate directions.

reaction | equation | compartment | EC | gene rule | PMID
L-Glutamate:ammonia ligase (ADP-forming) | H(+) + L-glutamine zwitterion + ADP + phosphate <-> NH4(+) + ATP + L-glutamate | intracellular | 6.3.1.2 | RMB_04665 | -
L-glutamate:NAD+ oxidoreductase (deaminating) | H2O + NAD(+) + L-glutamate <-> H(+) + NADH(2-) + NH4(+) + 2-oxoglutarate | intracellular | 1.4.1.2, 1.4.1.3, 1.4.1.4 | RMB_02040 or RMB_00560 | -
L-glutamate:NAD+ oxidoreductase (transaminating) | H(+) + NADH(2-) + 2-oxoglutarate + L-glutamine zwitterion <-> NAD(+) + 2 L-glutamate | intracellular | 1.4.1.14 | RMB_00560 or RMB_02040 | -
L-Glutamate:NADP+ oxidoreductase (transaminating) | H(+) + 2-oxoglutarate + L-glutamine zwitterion + NADPH <-> NADP(+) + 2 L-glutamate | intracellular | 1.4.1.13 | RMB_00560 or RMB_02040 | -
L-Glutamate:NADP+ oxidoreductase (deaminating) | H2O + NADP(+) + L-glutamate <-> H(+) + NH4(+) + 2-oxoglutarate + NADPH | intracellular | 1.4.1.13, 1.4.1.2, 1.4.1.3, 1.4.1.4 | RMB_00560 or RMB_02040 | -

Subsystem: Nitrogen metabolism